AGORA2 Streptococcus mutans M2A: Inositol phosphate metabolism
Organism: Streptococcus mutans M2A
6 reactions and 5 genes.

- ATP + myo-inositol 1,3,4,6-tetrakisphosphate(8-) -> ADP + H+ + myo-inositol 1,3,4,5,6-pentakisphosphate(10-) in the cytosol. ATP:1D-Myo-Inositol-1, 3, 4, 6-Tetrakisphosphate 5-Phosphotransferase (EC 2.7.1.140), encoded by WP_002288408.1 or SMU74_RS05280.
- H2O + myo-inositol hexakisphosphate(12-) <-> myo-inositol 1,3,4,5,6-pentakisphosphate(10-) + phosphate in the cytosol. myo-Inositol-hexakisphosphate 6-phosphohydrolase, encoded by SMU74_RS04220.
- H2O + 1D-myo-inositol 1-phosphate(2-) -> myo-inositol + phosphate in the cytosol. Myo-Inositol 1-Phosphatase (EC 3.1.3.25), encoded by SMU74_RS08110.
- H2O + 1D-myo-inositol 3-phosphate(2-) -> myo-inositol + phosphate in the cytosol. Myo-Inositol 3-Phosphatase (EC 3.1.3.25), encoded by SMU74_RS08110.
- H2O + 1D-myo-inositol 4-phosphate(2-) -> myo-inositol + phosphate in the cytosol. Myo-Inositol 4-Phosphatase (EC 3.1.3.25), encoded by SMU74_RS08110.
- ATP + 1-phosphatidyl-1D-myo-inositol 4-phosphate(3-) <-> ADP + H+ + phosphatidylinositol 4,5-bisphosphate in the cytosol. ATP:1-phosphatidyl-1D-myo-inositol-4-phosphate 5-phosphotransferase, encoded by WP_002283646.1.

Genes: WP_002288408.1, SMU74_RS05280, SMU74_RS08110, SMU74_RS04220, WP_002283646.1